658655.0 (lanl/friendlyNets): Vitamin B6 metabolism
Organism: Lachnospiraceae bacterium 1_4_56FAA
6 reactions and 6 genes.
The model file names no subsystems; reactions are grouped by the subsystem or pathway that their identifiers have in BiGG, VMH, KEGG or MetaCyc, so a group may be only a fragment of its pathway.

1. O-Phospho-4-hydroxy-L-threonine phospho-lyase (adding water), EC 4.2.3.1
   4-(Phosphonooxy)-threonine + H2O -> 4-Hydroxy-L-threonine + Phosphate  (cytosol)
   Genes: EGN37413.1

2. ATP:pyridoxine 5'-phosphotransferase, EC 2.7.1.-, 2.7.1.35
   Pyridoxol + ATP -> Pyridoxine phosphate + ADP + H+  (cytosol)
   Genes: EGN37210.1 or EGN30388.1 or EGN38276.1

3. ATP:pyridoxal 5'-phosphotransferase, EC 2.7.1.35
   PM + ATP -> Pyridoxamine phosphate + ADP + H+  (cytosol)
   Genes: EGN37210.1 or EGN30388.1 or EGN38276.1

4. O-Phospho-4-hydroxy-L-threonine:2-oxoglutarate aminotransferase, EC 2.6.1.52
   2-Oxoglutarate + 4-(Phosphonooxy)-threonine <-> 2-Oxo-3-hydroxy-4-phosphobutanoate + L-Glutamate  (cytosol)
   Genes: EGN32049.1

5. pyridoxal-5'-phosphate phosphohydrolase, EC 3.1.3.74
   Pyridoxal phosphate + H2O -> Pyridoxal + Phosphate  (cytosol)
   Genes: EGN30985.1

6. ATP:pyridoxal 5'-phosphotransferase, EC 2.7.1.35
   ATP + Pyridoxal -> ADP + Pyridoxal phosphate + H+  (cytosol)
   Genes: EGN37210.1 or EGN30388.1 or EGN38276.1

Genes: EGN30985.1, EGN37210.1, EGN30388.1, EGN38276.1, EGN37413.1, EGN32049.1